iCyj826 (Fxe/biomodels): Exchange and demand reactions
Organism: an organism or community that the file does not name
56 reactions.

Boundary reactions, extracellular, both ways: CO2; H+; H2O; H2CO3; Mg; NH3; Photosystem 1 photon; Photosystem 2 photon; Phosphate; Sulfate; Na+; Nitrate; Ca2+; Co2+; Cu2+; Fe2+; fe3; K+; Mn2+; Molybdate; Ni2+; Zn2+.

Boundary reactions, extracellular, leaves the system: CO; O2; D-Glucose; Formate; N-Acetyl-D-mannosamine; D-Alanine; S-Adenosyl-L-methionine; Arsenite; L-Asparagine; L-Aspartate; Ethanol; Galactose; D-Glutamate; Glycine; Glycerol; Glycolate; H2; H2S; L-Isoleucine; L-Alanine; L-Glutamate; L-Glutamine; L-Leucine; L-Proline; D-Lactate; L-Lactate; D-Methionine; L-Methionine; N2; Nitrite; L-Valine; tungstate; Thyminose.

Boundary reactions, cytosol, leaves the system: Glycogen.